A KEGG organism pathway
Organism: Yersinia enterocolitica WA (Prokaryotes > Bacteria > Enterobacteria > Yersinia)
Derived from the reference map by orthology, which does not show that the pathway is active here.

## Reactions
- L-Tyrosine => L-Tyrosyl-tRNA(Tyr). ATP + L-Tyrosine + tRNA(Tyr) <=> AMP + Diphosphate + L-Tyrosyl-tRNA(Tyr) (R02918, EC 6.1.1.1). Catalysed by tyrosyl-tRNA synthetase: tyrS (CH47_1571).
- L-Alanine => L-Alanyl-tRNA. ATP + L-Alanine + tRNA(Ala) <=> AMP + Diphosphate + L-Alanyl-tRNA (R03038, EC 6.1.1.7). Catalysed by alanyl-tRNA synthetase: alaS (CH47_2655).
- L-Arginine => L-Arginyl-tRNA(Arg). ATP + L-Arginine + tRNA(Arg) <=> AMP + Diphosphate + L-Arginyl-tRNA(Arg) (R03646, EC 6.1.1.19). Catalysed by arginyl-tRNA synthetase: argS (CH47_1759).
- L-Asparagine => L-Asparaginyl-tRNA(Asn). ATP + L-Asparagine + tRNA(Asn) <=> AMP + Diphosphate + L-Asparaginyl-tRNA(Asn) (R03648, EC 6.1.1.22). Catalysed by asparaginyl-tRNA synthetase: asnS (CH47_1011).
- L-Cysteine => L-Cysteinyl-tRNA(Cys). ATP + L-Cysteine + tRNA(Cys) <=> AMP + Diphosphate + L-Cysteinyl-tRNA(Cys) (R03650, EC 6.1.1.16). Catalysed by cysteinyl-tRNA synthetase: cysS (CH47_2424).
- L-Glutamine => Glutaminyl-tRNA. ATP + L-Glutamine + tRNA(Gln) <=> AMP + Diphosphate + Glutaminyl-tRNA (R03652, EC 6.1.1.18). Catalysed by glutaminyl-tRNA synthetase: glnS (CH47_2339).
- Glycine => Glycyl-tRNA(Gly). ATP + Glycine + tRNA(Gly) <=> AMP + Diphosphate + Glycyl-tRNA(Gly) (R03654, EC 6.1.1.14). Catalysed by glycyl-tRNA synthetase alpha chain: glyQ (CH47_3577); glycyl-tRNA synthetase beta chain: glyS (CH47_3578).
- L-Histidine => L-Histidyl-tRNA(His). ATP + L-Histidine + tRNA(His) <=> AMP + Diphosphate + L-Histidyl-tRNA(His) (R03655, EC 6.1.1.21). Catalysed by histidyl-tRNA synthetase: hisS (CH47_489).
- L-Isoleucine => L-Isoleucyl-tRNA(Ile). ATP + L-Isoleucine + tRNA(Ile) <=> AMP + Diphosphate + L-Isoleucyl-tRNA(Ile) (R03656, EC 6.1.1.5). Catalysed by isoleucyl-tRNA synthetase: ileS (CH47_2865).
- L-Leucine => L-Leucyl-tRNA. ATP + L-Leucine + tRNA(Leu) <=> AMP + Diphosphate + L-Leucyl-tRNA (R03657, EC 6.1.1.4). Catalysed by leucyl-tRNA synthetase: leuS (CH47_2364).
- L-Lysine => L-Lysyl-tRNA. ATP + L-Lysine + tRNA(Lys) <=> AMP + Diphosphate + L-Lysyl-tRNA (R03658, EC 6.1.1.6). Catalysed by lysyl-tRNA synthetase, class II: lysS (CH47_175).
- L-Methionine => L-Methionyl-tRNA. ATP + L-Methionine + tRNA(Met) <=> AMP + Diphosphate + L-Methionyl-tRNA (R03659, EC 6.1.1.10). Catalysed by methionyl-tRNA synthetase: metG (CH47_2136).
- L-Methionyl-tRNA + 10-Formyltetrahydrofolate <=> Tetrahydrofolate + N-Formylmethionyl-tRNA (R03940, EC 2.1.2.9). Catalysed by methionyl-tRNA formyltransferase: fmt (CH47_3842).
- L-Phenylalanine => L-Phenylalanyl-tRNA(Phe). ATP + L-Phenylalanine + tRNA(Phe) <=> AMP + Diphosphate + L-Phenylalanyl-tRNA(Phe) (R03660, EC 6.1.1.20). Catalysed by phenylalanyl-tRNA synthetase alpha chain: pheS (CH47_1350); phenylalanyl-tRNA synthetase beta chain: pheT (CH47_1351).
- L-Proline => L-Prolyl-tRNA(Pro). ATP + L-Proline + tRNA(Pro) <=> AMP + Diphosphate + L-Prolyl-tRNA(Pro) (R03661, EC 6.1.1.15). Catalysed by prolyl-tRNA synthetase: proS (CH47_285).
- L-Serine => L-Seryl-tRNA(Ser). ATP + L-Serine + tRNA(Ser) <=> AMP + Diphosphate + L-Seryl-tRNA(Ser) (R03662, EC 6.1.1.11). Catalysed by seryl-tRNA synthetase: serS (CH47_978).
- L-Threonine => L-Threonyl-tRNA(Thr). ATP + L-Threonine + tRNA(Thr) <=> AMP + Diphosphate + L-Threonyl-tRNA(Thr) (R03663, EC 6.1.1.3). Catalysed by threonyl-tRNA synthetase: thrS (CH47_1346).
- L-Tryptophan => L-Tryptophanyl-tRNA(Trp). ATP + L-Tryptophan + tRNA(Trp) <=> AMP + Diphosphate + L-Tryptophanyl-tRNA(Trp) (R03664, EC 6.1.1.2). Catalysed by tryptophanyl-tRNA synthetase: trpS (CH47_3763).
- L-Valine => L-Valyl-tRNA(Val). ATP + L-Valine + tRNA(Val) <=> AMP + Diphosphate + L-Valyl-tRNA(Val) (R03665, EC 6.1.1.9). Catalysed by valyl-tRNA synthetase: valS (CH47_2980).
- L-Aspartate => L-Aspartyl-tRNA(Asp). tRNA(Asp) + L-Aspartate + ATP <=> L-Aspartyl-tRNA(Asp) + Diphosphate + AMP (R05577, EC 6.1.1.12). Catalysed by aspartyl-tRNA synthetase: aspS (CH47_1751).
- L-Glutamate => L-Glutamyl-tRNA(Glu). tRNA(Glu) + L-Glutamate + ATP <=> L-Glutamyl-tRNA(Glu) + Diphosphate + AMP (R05578, EC 6.1.1.17). Catalysed by glutamyl-tRNA synthetase: gltX (CH47_614).
- L-Serine => L-Seryl-tRNA(Sec). ATP + L-Serine + tRNA(Sec) <=> AMP + Diphosphate + L-Seryl-tRNA(Sec) (R08218, EC 6.1.1.11). Catalysed by seryl-tRNA synthetase: serS.
- L-Seryl-tRNA(Sec) => L-Selenocysteinyl-tRNA(Sec). L-Seryl-tRNA(Sec) + Selenophosphoric acid <=> L-Selenocysteinyl-tRNA(Sec) + Orthophosphate (R08219, EC 2.9.1.1). Catalysed by L-seryl-tRNA(Ser) seleniumtransferase: selA (CH47_3598), CH47_4013.

## Other genes on the map
- CH47_294: tRNA-Ala [K14218]
- CH47_3210: tRNA-Ala [K14218]
- CH47_3355: tRNA-Ala [K14218]
- CH47_3853: tRNA-Ala [K14218]
- CH47_612: tRNA-Ala [K14218]
- CH47_613: tRNA-Ala [K14218]
- CH47_2421: tRNA-Arg [K14219]
- CH47_2650: tRNA-Arg [K14219]
- CH47_2651: tRNA-Arg [K14219]
- CH47_2652: tRNA-Arg [K14219]
- CH47_3303: tRNA-Arg [K14219]
- CH47_677: tRNA-Arg [K14219]
- CH47_1955: tRNA-Asn [K14220]
- CH47_2006: tRNA-Asn [K14220]
- CH47_2014: tRNA-Asn [K14220]
- CH47_297: tRNA-Asp [K14221]
- CH47_325: tRNA-Asp [K14221]
- CH47_3352: tRNA-Asp [K14221]
- CH47_1259: tRNA-Cys [K14222]
- CH47_2348: tRNA-Gln [K14223]
- CH47_2349: tRNA-Gln [K14223]
- CH47_2351: tRNA-Gln [K14223]
- CH47_2626: tRNA-Glu [K14224]
- CH47_3171: tRNA-Glu [K14224]
- CH47_3494: tRNA-Glu [K14224]
- CH47_1246: tRNA-Gly [K14225]
- CH47_1260: tRNA-Gly [K14225]
- CH47_176: tRNA-Gly [K14225]
- CH47_3102: tRNA-Gly [K14225]
- CH47_3103: tRNA-Gly [K14225]
- CH47_3104: tRNA-Gly [K14225]
- CH47_3200: tRNA-Gly [K14225]
- CH47_3302: tRNA-His [K14226]
- CH47_293: tRNA-Ile [K14227]
- CH47_3211: tRNA-Ile [K14227]
- CH47_3356: tRNA-Ile [K14227]
- CH47_3852: tRNA-Ile [K14227]
- CH47_1258: tRNA-Leu [K14228]
- CH47_2347: tRNA-Leu [K14228]
- CH47_2916: tRNA-Leu [K14228]
- CH47_2917: tRNA-Leu [K14228]
- CH47_2975: tRNA-Leu [K14228]
- CH47_3043: tRNA-Leu [K14228]
- CH47_3301: tRNA-Leu [K14228]
- CH47_1385: tRNA-Lys [K14229]
- CH47_2285: tRNA-Lys [K14229]
- CH47_2286: tRNA-Lys [K14229]
- CH47_2287: tRNA-Lys [K14229]
- CH47_2288: tRNA-Lys [K14229]
- CH47_618: tRNA-Lys [K14229]
- CH47_2346: tRNA-Met [K14230]
- CH47_2350: tRNA-Met [K14230]
- CH47_236: tRNA-Met [K14230]
- CH47_237: tRNA-Met [K14230]
- CH47_238: tRNA-Met [K14230]
- CH47_239: tRNA-Met [K14230]
- CH47_3042: tRNA-Met [K14230]
- CH47_4115: tRNA-Met [K14230]
- CH47_104: tRNA-Phe [K14231]
- CH47_3129: tRNA-Phe [K14231]
- CH47_3299: tRNA-Pro [K14232]
- CH47_3643: tRNA-Pro [K14232]
- CH47_836: tRNA-Pro [K14232]
- CH47_1044: tRNA-Ser [K14233]
- CH47_1773: tRNA-Ser [K14233]
- CH47_1775: tRNA-Ser [K14233]
- CH47_2653: tRNA-Ser [K14233]
- CH47_818: tRNA-Ser [K14233]
- CH47_1245: tRNA-Thr [K14234]
- CH47_3199: tRNA-Thr [K14234]
- CH47_3202: tRNA-Thr [K14234]
- CH47_3856: tRNA-Thr [K14234]
- CH47_819: tRNA-Thr [K14234]
- CH47_3351: tRNA-Trp [K14235]
- CH47_1678: tRNA-Tyr [K14236]
- CH47_1679: tRNA-Tyr [K14236]
- CH47_3201: tRNA-Tyr [K14236]
- CH47_1597: tRNA-Val [K14237]
- CH47_1598: tRNA-Val [K14237]
- CH47_1599: tRNA-Val [K14237]
- CH47_615: tRNA-Val [K14237]
- CH47_616: tRNA-Val [K14237]
- CH47_617: tRNA-Val [K14237]
- CH47_3613: tRNA-Sec [K14238]

This pathway is Aminoacyl-tRNA biosynthesis - Yersinia enterocolitica WA.
KEGG pathway yew00970
Class: Genetic Information Processing > Translation
